1781.90 (emmamglass/ProbioticsAndWomensHealth): Phenylalanine metabolism
Organism: Mycobacterium marinum
28 reactions and 99 genes.
The model file names no subsystems; reactions are grouped by the subsystem or pathway that their identifiers have in BiGG, VMH, KEGG or MetaCyc, so a group may be only a fragment of its pathway.
Gene identifiers with a prefix, such as mli:MULP_03541, appear to be sequence matches in KEGG and can belong to other species.

- Phenylpyruvate + L-Glutamate <-> L-Phenylalanine + 2-Oxoglutarate in the cytosol. Phenylalanine Transaminase (EC 2.6.1.1, 2.6.1.5, 2.6.1.57), encoded by mli:MULP_03541 or dra:DR_0623 or mmi:MMAR_2396 or mmi:MMAR_5326.
- O2 + L-Phenylalanine -> H2O + CO2 + 2-Phenylacetamide in the cytosol. L-Phenylalanine:Oxygen Oxidoreductase (Decarboxylating) (EC 1.11.1.21, 1.11.1.7, 1.13.12.9), encoded by mmae:MMARE11_28350.
- 2-Phenylacetamide + H2O + H+ <-> PACT + NH3 in the cytosol. 2-phenylacetamide amidohydrolase (EC 3.5.1.4), encoded by mmi:MMAR_2765 or mmi:MMAR_1821 or mli:MULP_05200 or mmi:MMAR_3673 or mli:MULP_01103 or mli:MULP_04347 or lagg:B0E33_10030 or mmi:MMAR_0937 or mmi:MMAR_3565.
- ATP + CoA + PACT -> PPi + AMP + 2 H+ + Phenylacetyl-CoA in the cytosol. Phenylacetate-Coa Ligase (EC 6.2.1.30), encoded by dwd:DSCW_47150 or mmi:MMAR_0104 or dalk:DSCA_28400.
- Phenylacetyl-CoA + NADPH + O2 + H+ -> 2-(1,2-Epoxy-1,2-dihydrophenyl)acetyl-CoA + H2O + NADP in the cytosol. Phenylacetyl-Coa:Oxygen Oxidoreductase (1,2-Epoxidizing) (EC 1.14.13.149), encoded by pch:EY04_25445 or aeb:C6I20_03080 or mauu:NCTC10437_00313 or npn:JI59_20045 or kqi:F1D05_35305.
- 2 Chinone + H2O + Phenylacetyl-CoA <-> Phenylglyoxylyl-CoA + 2 Quinol in the cytosol. phenylacetyl-CoA:quinone oxidoreductase (EC 1.17.5.1), encoded by azd:CDA09_15515.
- H2O + Phenylglyoxylyl-CoA -> Benzoylformate + CoA + H+ in the cytosol. phenylglyoxylyl-CoA hydrolase (EC 3.1.2.25), encoded by azd:CDA09_15515.
- H2O + Phenylacetyl-CoA -> 2-phenylacetate + CoA + H+ in the cytosol. R09840 (EC 3.1.2.-), encoded by mrh:MycrhN_4958.
- (3S)-3-Hydroxyadipyl-CoA <-> 5-Carboxy-2-pentenoyl-CoA + H2O in the cytosol. 2,3-Dehydroadipyl-Coa Hydratase (EC 4.2.1.17), encoded by mmi:MMAR_0465 or mmi:MMAR_1662 or mul:MUL_0236 or mmae:MMARE11_22000 or mmi:MMAR_1903 or mmae:MMARE11_47820 or mul:MUL_0713 or sdf:ACG33_12435 or mmi:MMAR_4790 or mmi:MMAR_4758 or mli:MULP_04184 or mmi:MMAR_4676 or mul:MUL_4076 or mmi:MMAR_5329 or mmae:MMARE11_43500 or mhas:MHAS_00736 or mmi:MMAR_5039 or fal:FRAAL4766 or stri:C7M71_000520 or mli:MULP_04610 or mul:MUL_0210 or mul:MUL_1414 or mmi:MMAR_2037 or mli:MULP_00466 or mmi:MMAR_1002 or mmi:MMAR_1004 or mmi:MMAR_2863 or mmi:MMAR_4309 or dex:HWD60_13890 or mcht:MCHIJ_42380 or mmae:MMARE11_50640.
- (5Z)-7-carboxy-3-oxohept-5-enoyl-CoA + CoA <-> Acetyl-CoA + 5-Carboxy-2-pentenoyl-CoA in the cytosol. 3-oxo-5,6-dehydrosuberyl-CoA thiolase (EC 2.3.1.16), encoded by psuu:Psuf_001480 or aoi:AORI_2881 or bdm:EQG53_00650 or aalg:AREALGSMS7_02917 or mli:MULP_04186 or nfa:NFA_41970 or alw:FOB21_13055 or keb:GXN75_03350.
- Acetyl-CoA + Succinyl-CoA <-> 3-Oxoadipyl-CoA + CoA in the cytosol. Succinyl-CoA:acetyl-CoA C-acyltransferase (EC 2.3.1.-, 2.3.1.16, 2.3.1.174), encoded by mul:MUL_0357 or mmi:MMAR_1317 or mmae:MMARE11_45680 or mmi:MMAR_1918 or mmi:MMAR_0142 or mmi:MMAR_4318.
- NAD + (3S)-3-Hydroxyadipyl-CoA <-> NADH + H+ + 3-Oxoadipyl-CoA in the cytosol. 3-Hydroxyadipyl-Coa Dehydrogenase (EC 1.1.1.157, 1.1.1.35), encoded by mmi:MMAR_4676 or mmi:MMAR_0793 or mul:MUL_2558.
- NAD + CoA + Acetaldehyde <-> NADH + Acetyl-CoA + H+ in the cytosol. Acetaldehyde Dehydrogenase (Acetylating) (EC 1.2.1.10), encoded by mmae:MMARE11_48320 or mmi:MMAR_4110 or mmi:MMAR_1505.
- Hippurate + H2O <-> Benzoate + Glycine in the cytosol. N-Benzoylglycine amidohydrolase (EC 3.5.1.32), encoded by aav:Aave_3677.
- Phenethylamine + H2O + O2 -> alpha-Tolualdehyde + NH3 + H2O2 in the cytosol. Aminephen-Rxn.P (EC 1.4.3.21, 1.4.3.4, 1.4.3.6), encoded by mmae:MMARE11_13560 or mmi:MMAR_2608 or mmi:MMAR_3362.
- Pyruvate + Acetaldehyde <-> 4-Hydroxy-2-oxovalerate in the cytosol. 4-Hydroxy-2-Oxopentanoate Pyruvate-Lyase (Acetaldehyde-Forming) (EC 4.1.3.39), encoded by mmi:MMAR_1506 or mmi:MMAR_5021.
- Oxopent-4-enoate + H2O <-> 4-Hydroxy-2-oxovalerate in the cytosol. 2-oxopent-4-enoate hydratase (EC 4.2.1.80), encoded by mmi:MMAR_5023.
- 2-Oxepin-2(3H)-ylideneacetyl-CoA -> 2-(1,2-Epoxy-1,2-dihydrophenyl)acetyl-CoA in the cytosol. 2-(1,2-Epoxy-1,2-Dihydrophenyl)Acetyl-Coa Isomerase (EC 5.3.3.18), encoded by psuu:Psuf_001480 or aoi:AORI_2881 or bdm:EQG53_00650 or aalg:AREALGSMS7_02917 or mli:MULP_04186 or nfa:NFA_41970 or alw:FOB21_13055 or keb:GXN75_03350.
- Dihydro-3-coumaric acid + NADH + O2 + H+ -> 2,3-Dihydroxyphenylpropanoate + H2O + NAD in the cytosol. 3-(3-Hydroxyphenyl)Propanoate,Nadh:Oxygen Oxidoreductase (2-Hydroxylating) (EC 1.14.13.127), encoded by mmi:MMAR_2987 or lyj:FKV23_10560 or mmi:MMAR_4777 or roo:G5S37_12710 or mmi:MMAR_1503 or fal:FRAAL2565.
- O2 + 2,3-Dihydroxyphenylpropanoate -> H+ + 2-Hydroxy-6-oxonona-2,4-diene-1,9-dioate in the cytosol. 2,3-dihydroxypheylpropionate 1,2-dioxygenase (EC 1.13.11.16), encoded by mmae:MMARE11_46050.
- 2-Hydroxy-6-oxonona-2,4-diene-1,9-dioate + H2O -> Succinate + H+ + Oxopent-4-enoate in the cytosol. 2-Hydroxy-6-Oxonona-2,4-Diene-1,9-Dioate Succinylhydrolase (EC 3.7.1.-, 3.7.1.14), encoded by fbe:FF125_08235 or mmi:MMAR_4727 or lpil:LIP_0242 or mmi:MMAR_4778 or niw:Nisw_08475.
- 3-Coumaric acid + NADH + O2 + H+ -> 2,3-dihydroxicinnamic acid + H2O + NAD in the cytosol. (2E)-3-(3-Hydroxyphenyl)Prop-2-Enoate,Nadh:Oxygen Oxidoreductase (2-Hydroxylating) (EC 1.14.13.127), encoded by mmi:MMAR_2987 or lyj:FKV23_10560 or mmi:MMAR_4777 or roo:G5S37_12710 or mmi:MMAR_1503 or fal:FRAAL2565.
- O2 + 2,3-dihydroxicinnamic acid -> 2-Hydroxy-6-ketononatrienedioate + H+ in the cytosol. 2,3-dihydroxycinnamate 1,2-dioxygenase (EC 1.13.11.16), encoded by mmae:MMARE11_46050.
- 2-Hydroxy-6-ketononatrienedioate + H2O -> Fumarate + Oxopent-4-enoate + H+ in the cytosol. 2-hydroxy-6-ketononotrienedioate hydrolase (EC 3.7.1.-, 3.7.1.14), encoded by fbe:FF125_08235 or mmi:MMAR_4727 or lpil:LIP_0242 or mmi:MMAR_4778 or niw:Nisw_08475.
- NADH + O2 + H+ + (E)-Cinnamate -> cis-3-(3-Carboxyethenyl)-3,5-cyclohexadiene-1,2-diol + NAD in the cytosol. trans-Cinnamate,NADH:oxygen oxidoreductase (2,3-hydroxylating) (EC 1.14.12.19), encoded by salu:DC74_7662 or mli:MULP_01143.
- Caffeoyl-CoA + S-Adenosyl-L-methionine <-> Feruloyl-CoA + S-Adenosyl-homocysteine + H+ in the cytosol. Caffeoyl-CoA O-methyltransferase (EC 2.1.1.104), encoded by pjd:Pjdr2_2093 or opr:Ocepr_0065.
- NADH + H+ + (E)-Cinnamate <-> Phenylpropanoate + NAD in the cytosol. Phenylpropanoate:NAD+ delta2-oxidoreductase (EC 1.3.1.31), encoded by nth:Nther_1849 or cga:Celgi_2720.
- Phenylpropanoate + NADH + O2 + H+ -> cis-3-(3-carboxyethyl)-3,5-cyclohexadiene-1,2-diol + NAD in the cytosol. 3-phenylpropanoate,NADH:oxygen oxidoreductase (2,3-hydroxylating) (EC 1.14.12.19), encoded by salu:DC74_7662 or mli:MULP_01143.